A KEGG organism pathway
Organism: Saccharolobus solfataricus SARC-C (Prokaryotes > Archaea > Thermoproteota > Saccharolobus)
Genes are placed on KEGG's reference pathway by orthology. The organism may not use every step.

Reaction sequence 1 (genes listed for only part of it)
1. D-Glucose 1-phosphate => ADP-glucose. Reaction R00948. No gene is listed for this step.
2. ADP-glucose => Amylose. ADP-glucose + Amylose <=> ADP + Amylose (R02421, EC 2.4.1.21). Catalysed by starch synthase: SULC_1996.
3. Amylose => Starch. Reaction R02110. No gene is listed for this step.
4. Starch => Maltodextrin. Starch + n H2O <=> (n+1) Maltodextrin (R11261, EC 3.2.1.68). Catalysed by isoamylase: glgX (SULC_2826).
5. Maltodextrin <=> 1-alpha-D-[(1->4)-alpha-D-Glucosyl](n-1)-alpha-D-glucopyranoside (R01824, EC 5.4.99.15). Catalysed by (1->4)-alpha-D-glucan 1-alpha-D-glucosylmutase: SULC_2827.
6. 1-alpha-D-[(1->4)-alpha-D-Glucosyl](n-1)-alpha-D-glucopyranoside => alpha,alpha-Trehalose. 1-alpha-D-[(1->4)-alpha-D-Glucosyl](n-1)-alpha-D-glucopyranoside + H2O <=> alpha,alpha-Trehalose + Maltodextrin (R11256, EC 3.2.1.141). Catalysed by maltooligosyltrehalose trehalohydrolase: treZ (SULC_2825).

Further reactions
- Starch => D-Glucose 1-phosphate. Starch + Orthophosphate <=> Amylose + D-Glucose 1-phosphate (R02111, EC 2.4.1.1). Catalysed by glycogen phosphorylase: SULC_0336.
- D-Glucose + ADP-glucose => alpha,alpha-Trehalose. ADP-glucose + D-Glucose <=> alpha,alpha-Trehalose + ADP (R08946, EC 2.4.1.245). Catalysed by trehalose synthase: SULC_0413.
- alpha,alpha-Trehalose => D-Glucose. alpha,alpha-Trehalose + H2O <=> 2 D-Glucose (R00010, EC 3.2.1.28). Catalysed by alpha,alpha-trehalase: SULC_0544, SULC_0556.
- D-Glucose + UDP-glucose => alpha,alpha-Trehalose. UDP-glucose + D-Glucose <=> alpha,alpha-Trehalose + UDP (R11306, EC 2.4.1.245). Catalysed by trehalose synthase: SULC_0413.
- Starch => D-Glucose. Starch + H2O <=> D-Glucose + Starch (R01790, EC 3.2.1.3). Catalysed by glucoamylase: SULC_0266.
- Starch <=> Dextrin + Maltose (R02112, EC 3.2.1.1). Catalysed by alpha-amylase: SULC_1997.
- Maltose => D-Glucose. Maltose + H2O <=> 2 D-Glucose (R00028, EC 3.2.1.20). Catalysed by alpha-glucosidase: SULC_0828.
- Dextrin => D-Glucose. Dextrin + H2O <=> D-Glucose + Dextrin (R01791, EC 3.2.1.3). Catalysed by glucoamylase: SULC_0266.
- Maltodextrin => Maltose. Maltodextrin + H2O <=> Maltose (R11262, EC 3.2.1.1). Catalysed by alpha-amylase: SULC_1997.
- Sucrose => D-Glucose + D-Fructose. Sucrose + H2O <=> D-Fructose + D-Glucose (R00801, EC 3.2.1.20). Catalysed by alpha-glucosidase: SULC_0828.

The pathway described above: Starch and sucrose metabolism - Saccharolobus solfataricus SARC-C
KEGG pathway ssof00500
Class: Metabolism > Carbohydrate metabolism
